beta-Alanine metabolism in Homo sapiens
Subsystem of Aedes_orthofinder_Recon3D (natJimenez/eukaryo_methods), a genome-scale metabolic model of Homo sapiens. It holds 5 reactions and 7 genes.
The model file names no subsystems; reactions are grouped by the subsystem or pathway that their identifiers have in BiGG, VMH, KEGG or MetaCyc, so a group may be only a fragment of its pathway.

reaction | equation | compartment | EC | gene rule | PMID
Nalpha-(beta-alanyl)-L-histidine hydrolase IR | L-Carnosine + H2O → Beta-Alanine + L-Histidine | cytosol | - | 5571265 | -
Aldehyde Dehydrogenase (NAD+) | Beta-Aminopropion aldehyde + H2O + Nicotinamide adenine dinucleotide phosphate → Beta-Alanine + 2 H+ + Nicotinamide adenine dinucleotide phosphate - reduced | cytosol | - | (5571397) or (5575285 and 110678056) | -
3-Aminopropanoate:2-oxoglutarate aminotransferase (m) | 2-Oxoglutarate + Beta-Alanine ⇌ L-Glutamate + Malonate semialdehyde | mitochondria | 2.6.1.55, 2.6.1.19 | (5576553) or (5576553) | -
Beta-Aminopropion aldehyde NAD+ oxidoreductase | Beta-Aminopropion aldehyde + H2O + Nicotinamide adenine dinucleotide → Beta-Alanine + 2 H+ + Nicotinamide adenine dinucleotide - reduced | cytosol | - | 5575285 and 110678056 | -
3-hydroxyisobutyryl-Coenzyme A hydrolase (mitochondrial) | 3-Hydroxypropionyl-CoA + H2O → 3-Hydroxypropanoate + Coenzyme A + H+ | mitochondria | 3.1.2.4 | 5572727 and 110680500 | -